model_An gapfilled from CarveMe reactions (pramotec/GSMN_chlamy): Valine, leucine and isoleucine degradation;Valine, leucine and isoleucine biosynthesis
Organism: an organism or community that the file does not name
3 reactions.
The model file names no subsystems; reactions are grouped by the subsystem or pathway that their identifiers have in BiGG, VMH, KEGG or MetaCyc, so a group may be only a fragment of its pathway.

reaction | equation | compartment | EC | gene rule | PMID
branched-chain-amino-acid transaminase, glutamate forming, chloroplast | 2-Oxoglutarate + L-Leucine ⇌ 4-Methyl-2-oxopentanoate + L-Glutamate | chloroplast | 2.6.1.42, 2.6.1.6, 2.6.1.67 | - | -
branched-chain-amino-acid transaminase, chloroplast | (S)-3-Methyl-2-oxopentanoate + L-Glutamate ⇌ 2-Oxoglutarate + L-Isoleucine | chloroplast | 2.6.1.42 | - | -
branched-chain-amino-acid transaminase, valine forming, chloroplast | 2-Oxoglutarate + L-Valine → 3-Methyl-2-oxobutanoate + L-Glutamate | chloroplast | 2.6.1.42, 2.6.1.6 | - | -